Cardiolipin Biosynthesis CL(12:0/i-16:0/18:2(9Z,11Z)/a-25:0) (SMP0268589)

Organism: Mus musculus
Category: Metabolite Pathway / Metabolic

Summary:
Cardiolipin (CL) is an important component of the inner mitochondrial membrane where it constitutes about 20% of the total lipid composition. It is essential for the optimal function of numerous enzymes that are involved in mitochondrial energy metabolism (Wikipedia). Cardiolipin biosynthesis occurs mainly in the mitochondria, but there also exists an alternative synthesis route for CDP-diacylglycerol that takes place in the endoplasmic reticulum. This second route may supplement this pathway. All membrane-localized enzymes are coloured dark green in the image. First, dihydroxyacetone phosphate (or glycerone phosphate) from glycolysis is used by the cytosolic enzyme glycerol-3-phosphate dehydrogenase [NAD(+)] to synthesize sn-glycerol 3-phosphate. Second, the mitochondrial outer membrane enzyme glycerol-3-phosphate acyltransferase esterifies an acyl-group to the sn-1 position of sn-glycerol 3-phosphate to form 1-acyl-sn-glycerol 3-phosphate (lysophosphatidic acid or LPA). Third, the enzyme 1-acyl-sn-glycerol-3-phosphate acyltransferase converts LPA into phosphatidic acid (PA or 1,2-diacyl-sn-glycerol 3-phosphate) by esterifying an acyl-group to the sn-2 position of the glycerol backbone. PA is then transferred to the inner mitochondrial membrane to continue cardiolipin synthesis. Fourth, magnesium-dependent phosphatidate cytidylyltransferase catalyzes the conversion of PA into CDP-diacylglycerol. Fifth, CDP-diacylglycerol--glycerol-3-phosphate 3-phosphatidyltransferase synthesizes phosphatidylglycerophosphate (PGP). Sixth, phosphatidylglycerophosphatase and protein-tyrosine phosphatase dephosphorylates PGP to form phosphatidylglycerol (PG). Last, cardiolipin synthase catalyzes the synthesis of cardiolipin by transferring a phosphatidyl group from a second CDP-diacylglycerol to PG. It requires a divalent metal cation cofactor.

References:
PMID 3027100, PMID 3755721, PMID 3015943, PMID 1721057, PMID 16682971, PMID 16141072